One subsystem of Coproplasma_avistercoris_corn_gapFilled_adapted (ParkinsonLab/Chicken_microbiome), a genome-scale metabolic model of an organism or community that the file does not name: 6 reactions and 6 genes.

1. acetaldehyde:NAD+ oxidoreductase (CoA-acetylating), EC 1.2.1.10
   NAD + CoA + Acetaldehyde <-> H+ + Acetyl-CoA + NADH  (cytosol)
   Genes: k141_657_650_3226

2. acetyl-CoA:phosphate acetyltransferase, EC 2.3.1.8
   Phosphate + Acetyl-CoA <-> CoA + Acetylphosphate  (cytosol)
   Genes: k141_741_11736_10735

3. ATP:acetate phosphotransferase, EC 2.7.2.1
   ATP + Acetate <-> ADP + Acetylphosphate  (cytosol)
   Genes: k141_741_10713_9517

4. Glycerol:NAD+ oxidoreductase, EC 1.1.1.21, 1.1.1.139
   NAD + Glycerol <-> H+ + NADH + D-Glyceraldehyde  (cytosol)
   Genes: k141_526_7344_8171 or k141_657_650_3214

5. butanal:NAD+ oxidoreductase (CoA-acylating), EC 1.2.1.57
   NAD + CoA + Butanal <-> H+ + NADH + Butyryl-CoA  (cytosol)
   Genes: k141_657_656_3214

6. Propane-1,3-diol:NAD+ 1-oxidoreductase, EC 1.1.1.202
   H+ + NADH + Propanal <-> NAD + Optal  (cytosol)
   Genes: k141_657_650_3214

Subsystem: ethanolamine utilization